AGORA 1.03 Bacteroides finegoldii DSM 17565: Urea cycle
Organism: Bacteroides finegoldii DSM 17565
5 reactions and 4 genes.

- Acetyl-CoA + L-glutamate(1-) → N-acetyl-L-glutamate(2-) + CoA + H+ in the cytosol. N-acetylglutamate synthase (EC 2.3.1.1), encoded by 483215.6.peg.2606.
- N(2)-acetyl-L-ornithine + H2O ⇌ acetate + Ornithine in the cytosol. Acetylornithine deacetylase, reversible, encoded by 483215.6.peg.3217.
- 2-acetamido-5-oxopentanoate + NADP+ + phosphate ⇌ N-acetyl-L-gamma-glutamyl phosphate(3-) + H+ + NADPH in the cytosol. N-acetyl-g-glutamyl-phosphate reductase (EC 1.2.1.38), encoded by 483215.6.peg.2608.
- L-argininium(1+) + H2O → Ornithine + Urea in the cytosol. Arginase (EC 3.5.3.1), encoded by 483215.6.peg.1197.
- L-Glutamate 5-semialdehyde → 1-Pyrroline-5-carboxylate + H2O + H+ in the cytosol. L-Glutamate 5-Semialdehyde Dehydratase (Spontaneous), no gene assigned.

Genes: 483215.6.peg.2606, 483215.6.peg.3217, 483215.6.peg.2608, 483215.6.peg.1197